One subsystem of AGORA2 Salmonella enterica subsp enterica serovar Enteritidis str 53 407, a genome-scale metabolic model of Salmonella enterica subsp enterica serovar Enteritidis str 53 407, version 2.01: 24 reactions and 19 genes.

1. oxidoreductase, EC 1.14.13.-
   2-Octaprenyl-3-methyl-6-methoxy-1,4-benzoquinone + NADPH + O2 → H2O + NADP+ + 2-Octaprenyl-3-methyl-5-hydroxy-6-methoxy-1,4-benzoquinone  (cytosol)
   Genes: 1116477.3.2844_16.peg

2. 3-demethylubiquinone-9 3-o-methyltransferase, EC 2.1.1.64
   S-Adenosyl-L-methionine + 2-Octaprenyl-3-methyl-5-hydroxy-6-methoxy-1,4-benzoquinone ⇌ S-Adenosyl-L-homocysteine + Ubiquinone-8  (cytosol)
   Genes: 1116477.3.1903_11.peg or 1116477.3.1903_11.peg or 1116477.3.3276_11.peg or 1116477.3.3276_11.peg

3. S-adenosylmethione:2-demthylmenaquinone methyltransferase (menaquinone 8)
   2-Demethylmenaquinone 8 + S-Adenosyl-L-methionine ⇌ S-Adenosyl-L-homocysteine + H+ + Menaquinone 8  (cytosol)
   Genes: 1116477.3.127.peg

4. S-adenosylmethione:2-demthylmenaquinole methyltransferase (menaquinone 8), EC 2.1.1.163
   2-Demethylmenaquinol 8 + S-Adenosyl-L-methionine → S-Adenosyl-L-homocysteine + H+ + Menaquinol 8  (cytosol)

5. Chorismate pyruvate lyase, EC 4.1.3.40
   chorismate → 4-hydroxybenzoate + Pyruvate  (cytosol)
   Genes: 1116477.3.1016_1.peg

6. Hydroxybenzoate octaprenyltransferase, EC 2.5.1.39
   4-hydroxybenzoate + all-trans-Octaprenyl diphosphate → 3-Octaprenyl-4-hydroxybenzoate + Diphosphate  (cytosol)
   Genes: 1116477.3.1017_4.peg

7. Octaprenyl-hydroxybenzoate decarboxylase, EC 4.1.1.-
   3-Octaprenyl-4-hydroxybenzoate + H+ → 2-Octaprenylphenol + CO2  (cytosol)
   Genes: 1116477.3.119_6.peg

8. R04987, EC 1.14.13.-
   2-Octaprenylphenol + H+ + NADPH + O2 → 2-Octaprenyl-6-hydroxyphenol + H2O + NADP+  (cytosol)
   Genes: 1116477.3.4476.peg

9. 2-octaprenyl-6-hydroxyphenol methylase, EC 2.1.1.222, 2.1.1.64
   2-Octaprenyl-6-hydroxyphenol + S-Adenosyl-L-methionine → 2-Octaprenyl-6-methoxyphenol + S-Adenosyl-L-homocysteine + H+  (cytosol)
   Genes: 1116477.3.1903_11.peg or 1116477.3.1903_11.peg or 1116477.3.3276_11.peg or 1116477.3.3276_11.peg

10. 2-octaprenyl-6-methoxyphenol hydroxylase, EC 1.14.13.-
   2-Octaprenyl-6-methoxyphenol + O2 → 2-Octaprenyl-6-methoxy-1,4-benzoquinone + H2O  (cytosol)
   Genes: 1116477.3.4477.peg

11. 2-octaprenyl-6-methoxyphenol hydroxylase (anaerobic), EC 1.14.13.-
   2-Octaprenyl-6-methoxyphenol + 2 ATP + 3 H2O + NAD+ → 2-Octaprenyl-6-methoxy-1,4-benzoquinol + 2 ADP + 3 H+ + NADH + 2 phosphate  (cytosol)

12. 2-Octaprenyl-6-methoxy-benzoquinol methylase, EC 2.1.1.201
   2-Octaprenyl-6-methoxy-1,4-benzoquinol + S-Adenosyl-L-methionine → 2-Octaprenyl-3-methyl-6-methoxy- 1,4-benzoquinol + S-Adenosyl-L-homocysteine + H+  (cytosol)

13. 2-Octaprenyl-3-methyl-6-methoxy-1,4-benzoquinol hydroxylase (anaerobic), EC 1.14.13.-
   2-Octaprenyl-3-methyl-6-methoxy- 1,4-benzoquinol + 2 ATP + 3 H2O + NAD+ → 2-Octaprenyl-3-methyl-5-hydroxy-6-methoxy-1,4-benzoquinol + 2 ADP + 3 H+ + NADH + 2 phosphate  (cytosol)

14. 3-Dimethylubiquinonol 3-methyltransferase, EC 2.1.1.64
   2-Octaprenyl-3-methyl-5-hydroxy-6-methoxy-1,4-benzoquinol + S-Adenosyl-L-methionine → S-Adenosyl-L-homocysteine + H+ + Ubiquinol-8  (cytosol)

15. 2-Octaprenylphenol hydroxylase (anaerobic)
   2-Octaprenylphenol + 2 ATP + 3 H2O + NAD+ → 2-Octaprenyl-6-hydroxyphenol + 2 ADP + 3 H+ + NADH + 2 phosphate  (cytosol)

16. isochorismate synthase, EC 5.4.99.6
   chorismate ⇌ Isochorismate  (cytosol)
   Genes: 1116477.3.1938.peg

17. 2-succinyl-5-enolpyruvyl-6-hydroxy-3-cyclohexene-1-carboxylic-acid synthase, EC 2.2.1.9
   2-Oxoglutarate + H+ + Isochorismate → 2-Succinyl-5-enolpyruvyl-6-hydroxy-3-cyclohexene-1-carboxylate + CO2  (cytosol)
   Genes: 1116477.3.1937.peg

18. 2-succinyl-6-hydroxy-2,4-cyclohexadiene-1-carboxylate synthase, EC 4.2.99.20
   2-Succinyl-5-enolpyruvyl-6-hydroxy-3-cyclohexene-1-carboxylate → 2-Succinyl-6-hydroxy-2,4-cyclohexadiene-1-carboxylate + Pyruvate  (cytosol)
   Genes: 1116477.3.1936.peg

19. O-succinylbenzoate-CoA synthase, EC 4.2.1.-
   2-Succinyl-6-hydroxy-2,4-cyclohexadiene-1-carboxylate → H2O + o-Succinylbenzoate  (cytosol)
   Genes: 1116477.3.1934.peg

20. o-succinylbenzoate-CoA ligase, EC 6.2.1.26
   ATP + CoA + o-Succinylbenzoate → AMP + Diphosphate + O-Succinylbenzoyl-CoA  (cytosol)
   Genes: 1116477.3.1933.peg

21. 1,4-dihydroxy-2-naphthoyl-CoA synthase
   H+ + O-Succinylbenzoyl-CoA → 1,4-Dihydroxy-2-naphthoyl-CoA + H2O  (cytosol)
   Genes: SEEE3407_RS33030 or SEEE3407_RS45115

22. 1,4-dihydroxy-2-naphthoyl-CoA hydrolase
   1,4-Dihydroxy-2-naphthoyl-CoA + H2O → CoA + 1,4-Dihydroxy-2-naphthoate + H+  (cytosol)
   Genes: 1116477.3.1406.peg

23. 1,4-dihydroxy-2-naphthoate octaprenyltransferase
   1,4-Dihydroxy-2-naphthoate + all-trans-Octaprenyl diphosphate → 2-Demethylmenaquinone 8 + CO2 + H+ + Diphosphate  (cytosol)
   Genes: 1116477.3.535.peg

24. naphthoate synthase, EC 4.1.3.36
   O-Succinylbenzoyl-CoA → CoA + 1,4-Dihydroxy-2-naphthoate  (cytosol)
   Genes: 1116477.3.1935.peg

Subsystem: Ubiquinone and other terpenoid-quinone biosynthesis